One subsystem of AGORA2 Bacillus cereus VD200, a genome-scale metabolic model of Bacillus cereus VD200, version 2.01: 5 reactions and 8 genes.

1. GTP Cyclohydrolase I, EC 3.5.4.16
   GTP + H2O -> 7,8-dihydroneopterin 3-triphosphate(4-) + Formate + H+  (cytosol)
   Genes: 1053244.3.1404_1.peg
   Rhea 17476; KEGG R00424; MetaNetX MNXR100453

2. 6-Pyruvoyltetrahydropterin Synthase, EC 4.2.3.12
   7,8-dihydroneopterin 3-triphosphate(4-) -> 6-pyruvoyl-5,6,7,8-tetrahydropterin + triphosphate(5-)  (cytosol)
   Genes: WP_000368414.1
   Rhea 22051; KEGG R04286; MetaNetX MNXR103331

3. Tetrahydrobiopterin-4A-Carbinolamine Dehydratase
   4a-hydroxytetrahydrobiopterin -> 6,7-dihydrobiopterin + H2O  (cytosol)
   Genes: WP_000979538.1 or IKG_RS21970
   MetaNetX MNXR104802

4. 6, 7-Dihydropteridine Reductase, EC 1.5.1.34
   6,7-dihydrobiopterin + H+ + NADH -> NAD+ + 5,6,7,8-tetrahydrobiopterin  (cytosol)
   Genes: WP_002164453.1 or WP_001170948.1 or IKG_RS16320 or IKG_RS14590
   MetaNetX MNXR97436

5. NADPH:6, 7-Dihydropteridine Oxidoreductase Ec:1.5.1.34
   6,7-dihydrobiopterin + H+ + NADPH -> NADP+ + 5,6,7,8-tetrahydrobiopterin  (cytosol)
   Genes: WP_001170948.1 or WP_002164453.1 or IKG_RS16320 or IKG_RS14590
   MetaNetX MNXR105334

Genes: WP_002164453.1, WP_001170948.1, IKG_RS16320, IKG_RS14590, 1053244.3.1404_1.peg, WP_000368414.1, WP_000979538.1, IKG_RS21970

Subsystem: Tetrahydrobiopterin metabolism